Path2Models BMID000000140270: Glycine, serine and threonine metabolism
Organism: Erwinia pyrifoliae (strain Ep1/96)
33 reactions and 32 genes.
The model assigns no subsystems; reactions are grouped by the KEGG pathway of their KEGG reaction, so a group may be only a fragment of its pathway. Arrows are two-way because the pipeline did not curate directions.

1. L-2,4-diaminobutyrate:2-oxoglutarate 4-aminotransferase, EC 2.6.1.-, 2.6.1.76
   2-oxoglutarate + L-2,4-diazaniumylbutyrate <=> L-aspartate 4-semialdehyde + L-glutamate  (intracellular)
   Genes: EpC_04500
   KEGG R06977

2. L-Aspartate-4-semialdehyde:NADP+ oxidoreductase (phosphorylating), EC 1.2.1.11
   H(+) + 4-phosphonato-L-aspartic acid(2-) + NADPH <=> L-aspartate 4-semialdehyde + NADP(+) + phosphate  (intracellular)
   Genes: EpC_34620
   KEGG R02291

3. L-Homoserine:NAD+ oxidoreductase, EC 1.1.1.3
   H(+) + NADH(2-) + L-aspartate 4-semialdehyde <=> L-homoserine zwitterion + NAD(+)  (intracellular)
   Genes: EpC_01510 or EpC_06860
   KEGG R01773

4. ATP:L-homoserine O-phosphotransferase, EC 2.7.1.39
   H(+) + O-phosphonato-L-homoserine(2-) + ADP <=> ATP + L-homoserine zwitterion  (intracellular)
   Genes: EpC_06870
   KEGG R01771

5. L-homoserine:NADP+ oxidoreductase, EC 1.1.1.3
   H(+) + L-aspartate 4-semialdehyde + NADPH <=> L-homoserine zwitterion + NADP(+)  (intracellular)
   Genes: EpC_01510 or EpC_06860
   KEGG R01775

6. p-Cumic alcohol:NADP+ oxidoreductase, EC 1.2.1.8
   H2O + betaine aldehyde + NADP(+) <=> 2 H(+) + betaine + NADPH  (intracellular)
   Genes: EpC_18730
   KEGG R02566

7. p-cumic alcohol:NAD+ oxidoreductase, EC 1.2.1.3, 1.2.1.8
   H2O + betaine aldehyde + NAD(+) <=> 2 H(+) + NADH(2-) + betaine  (intracellular)
   Genes: EpC_18730
   KEGG R02565

8. Trimethylaminoacetate:L-homosysteine S-methyltransferase, EC 2.1.1.5
   homocysteine zwitterion + betaine <=> N,N-dimethylglycine zwitterion + L-methionine zwitterion  (intracellular)
   Genes: EpC_02180 or EpC_26600
   KEGG R02821

9. 3-Phospho-D-glycerate:NAD+ 2-oxidoreductase, EC 1.1.1.95
   H(+) + NADH(2-) + 3-phospho-hydroxypyruvate <=> 3-phospho-D-glycerate + NAD(+)  (intracellular)
   Genes: EpC_29500
   KEGG R01513

10. 2-Phospho-D-glycerate 2,3-phosphomutase, EC 5.4.2.1, 5.4.2.4
   3-phospho-D-glycerate <=> 2-phospho-D-glycerate  (intracellular)
   Genes: EpC_06810 or EpC_24170
   KEGG R01518

11. ATP:(R)-glycerate 3-phosphotransferase, EC 2.7.1.31
   H(+) + 3-phospho-D-glycerate + ADP <=> D-glycerate + ATP  (intracellular)
   Genes: EpC_28450
   KEGG R01514

12. D-Glycerate:NAD+ 2-oxidoreductase, EC 1.1.1.26, 1.1.1.29, 1.1.1.79, 1.1.1.81
   H(+) + NADH(2-) + 3-hydroxypyruvate <=> D-glycerate + NAD(+)  (intracellular)
   Genes: EpC_14640
   KEGG R01388

13. D-Glycerate:NADP+ 2-oxidoreductase, EC 1.1.1.79, 1.1.1.81, 1.1.1.92
   H(+) + 3-hydroxypyruvate + NADPH <=> D-glycerate + NADP(+)  (intracellular)
   Genes: EpC_14640
   KEGG R01392

14. R08558, EC 1.1.1.-, 1.1.1.1
   H(+) + betaine aldehyde + NADPH <=> NADP(+) + choline  (intracellular)
   Genes: EpC_18720
   KEGG R08558

15. choline:acceptor 1-oxidoreductase, EC 1.1.99.1
   choline + an oxidized electron acceptor <=> AH2 + betaine aldehyde  (intracellular)
   Genes: EpC_18720
   KEGG R01025

16. R08557, EC 1.1.1.-, 1.1.1.1, 1.1.99.1
   H(+) + NADH(2-) + betaine aldehyde <=> NAD(+) + choline  (intracellular)
   Genes: EpC_18720
   KEGG R08557

17. dihydrolipoylprotein:NAD+ oxidoreductase, EC 1.8.1.4
   H(+) + NADH(2-) + lipoylprotein <=> dihydrolipoylprotein + NAD(+)  (intracellular)
   Genes: EpC_07930
   KEGG R03815

18. S-aminomethyldihydrolipoylprotein:(6S)-tetrahydrofolate aminomethyltransferase (ammonia-forming), EC 2.1.2.10
   NH4(+) + dihydrolipoylprotein + (6R)-5,10-methylenetetrahydrofolate <=> (6S)-5,6,7,8-tetrahydrofolate + S(8)-aminomethyldihydrolipoylprotein  (intracellular)
   Genes: EpC_29410 or EpC_10220
   KEGG R04125

19. glycine:lipoylprotein oxidoreductase (decarboxylating and acceptor-aminomethylating), EC 1.4.4.2
   CO(2) + S(8)-aminomethyldihydrolipoylprotein <=> glycine + lipoylprotein  (intracellular)
   Genes: EpC_29390
   KEGG R03425

20. L-Allothreonine acetaldehyde-lyase, EC 4.1.2.48, 4.1.2.49, 4.1.2.5
   glycine + acetaldehyde <=> L-allothreonine zwitterion  (intracellular)
   Genes: EpC_22970
   KEGG R06171

21. L-Arginine:glycine amidinotransferase, EC 2.1.4.1
   L-ornithinium(1+) + guanidinoacetic acid zwitterion <=> glycine + L-argininium(1+)  (intracellular)
   Genes: EpC_01150 or EpC_31010
   KEGG R00565

22. 5,10-Methylenetetrahydrofolate:glycine hydroxymethyltransferase, EC 2.1.2.1
   (6R)-5,10-methylenetetrahydrofolate + H2O + glycine <=> L-serine + (6S)-5,6,7,8-tetrahydrofolate  (intracellular)
   Genes: EpC_10220 or EpC_29410
   KEGG R00945

23. O-phospho-L-serine phosphohydrolase, EC 3.1.3.2, 3.1.3.26, 3.1.3.3, 3.1.3.8
   H2O + O-phospho-L-serine <=> L-serine + phosphate  (intracellular)
   Genes: EpC_06670
   KEGG R00582

24. L-serine ammonia-lyase, EC 4.2.1.13, 4.3.1.15, 4.3.1.17, 4.3.1.19
   NH4(+) + pyruvate <=> L-serine  (intracellular)
   Genes: EpC_16030 or EpC_01740
   KEGG R00220

25. CDP-diacylglycerol:L-serine 3-phosphatidyltransferase, EC 2.7.8.8
   H(+) + CMP + 3-sn-phosphatidyl-L-serine <=> a CDP-diacylglycerol + L-serine  (intracellular)
   Genes: EpC_09030
   KEGG R01800

26. L-serine hydro-lyase [adding 1-C-(indol-3-yl)glycerol 3-phosphate; L-tryptophan and glyceraldehyde-3-phosphate-forming], EC 4.2.1.20
   H2O + D-glyceraldehyde 3-phosphate + L-tryptophan zwitterion <=> L-serine + (1S,2R)-1-C-(indol-3-yl)glycerol 3-phosphate(2-)  (intracellular)
   Genes: EpC_16690 or EpC_16700
   KEGG R02722

27. L-Serine:glyoxylate aminotransferase, EC 2.6.1.45
   L-serine + glyoxylate <=> glycine + 3-hydroxypyruvate  (intracellular)
   Genes: EpC_10220
   KEGG R00588

28. L-threonine acetaldehyde-lyase (glycine-forming), EC 4.1.2.48, 4.1.2.5
   glycine + acetaldehyde <=> L-threonine zwitterion  (intracellular)
   Genes: EpC_22970
   KEGG R00751

29. L-threonine ammonia-lyase (2-oxobutanoate-forming), EC 4.3.1.19
   NH4(+) + 2-oxobutanoate <=> L-threonine zwitterion  (intracellular)
   Genes: EpC_01740
   KEGG R00996

30. O-phospho-L-homoserine phosphate-lyase (adding water;L-threonine-forming), EC 4.2.3.1, 4.2.99.2
   O-phosphonato-L-homoserine(2-) + H2O <=> L-threonine zwitterion + phosphate  (intracellular)
   Genes: EpC_06880
   KEGG R01466

31. 3-Phosphoserine:2-oxoglutarate aminotransferase, EC 2.6.1.52
   2-oxoglutarate + O-phospho-L-serine <=> 3-phospho-hydroxypyruvate + L-glutamate  (intracellular)
   Genes: EpC_22750
   KEGG R04173

32. ATP:L-aspartate 4-phosphotransferase, EC 2.7.2.4
   ATP + L-aspartate(1-) <=> 4-phosphonato-L-aspartic acid(2-) + ADP  (intracellular)
   Genes: EpC_01510 or EpC_06860 or EpC_33330
   KEGG R00480

33. L-2,4-diaminobutanoate carboxy-lyase, EC 4.1.1.86
   H(+) + L-2,4-diazaniumylbutyrate <=> CO(2) + propane-1,3-diamine  (intracellular)
   Genes: EpC_04510 or EpC_32410
   KEGG R07650